A KEGG organism pathway
Organism: Sulfurospirillum diekertiae ACSTCE (Prokaryotes > Bacteria > Campylobacterota > Sulfurospirillum)
Genes are placed on KEGG's reference pathway by orthology. The organism may not use every step.

[Reaction sequence 1]
(1) IMP => Xanthosine 5'-phosphate. IMP + NAD+ + H2O <=> Xanthosine 5'-phosphate + NADH + H+ (R01130, EC 1.1.1.205). Catalysed by IMP dehydrogenase: guaB (FA592_10010).
(2) Xanthosine 5'-phosphate => GMP. ATP + Xanthosine 5'-phosphate + Ammonia <=> AMP + Diphosphate + GMP (R01230, EC 6.3.5.2). Catalysed by GMP synthase (glutamine-hydrolysing): guaA (FA592_10610). Alternatively: ATP + Xanthosine 5'-phosphate + L-Glutamine + H2O <=> AMP + Diphosphate + GMP + L-Glutamate (R01231, EC 6.3.5.2). Catalysed by GMP synthase (glutamine-hydrolysing): guaA.
(3) GMP <=> GDP. ATP + GMP <=> ADP + GDP (R00332, EC 2.7.4.8). Catalysed by guanylate kinase: gmk (FA592_09640).
(4) GDP <=> GTP. ATP + GDP <=> ADP + GTP (R00330, EC 2.7.4.6). Catalysed by nucleoside-diphosphate kinase: ndk (FA592_08370).

[Reaction sequence 2]
(1) IMP => N6-(1,2-Dicarboxyethyl)-AMP. GTP + IMP + L-Aspartate <=> GDP + Orthophosphate + N6-(1,2-Dicarboxyethyl)-AMP (R01135, EC 6.3.4.4). Catalysed by adenylosuccinate synthase: FA592_04675.
(2) N6-(1,2-Dicarboxyethyl)-AMP => AMP. N6-(1,2-Dicarboxyethyl)-AMP <=> Fumarate + AMP (R01083, EC 4.3.2.2). Catalysed by adenylosuccinate lyase: FA592_07510.
(3) AMP <=> ADP. ATP + AMP <=> 2 ADP (R00127, EC 2.7.4.3). Catalysed by adenylate kinase: FA592_10965.
(4) ADP <=> ATP. ATP + NDP <=> ADP + Nucleoside triphosphate (R00331, EC 2.7.4.6). Catalysed by nucleoside-diphosphate kinase: ndk.

[Reaction sequence 3]
(1) ADP => dADP. dADP + Thioredoxin disulfide + H2O <=> Thioredoxin + ADP (R02017, EC 1.17.4.1). Catalysed by ribonucleoside-diphosphate reductase alpha chain: FA592_07505; ribonucleoside-diphosphate reductase beta chain: FA592_07480.
(2) dADP <=> dATP. ATP + dADP <=> ADP + dATP (R01137, EC 2.7.4.6). Catalysed by nucleoside-diphosphate kinase: ndk.
(3) New starting compound: GDP => dGDP. dGDP + Thioredoxin disulfide + H2O <=> GDP + Thioredoxin (R02019, EC 1.17.4.1). Catalysed by ribonucleoside-diphosphate reductase alpha chain: FA592_07505; ribonucleoside-diphosphate reductase beta chain: FA592_07480.
(4) dGDP <=> dGTP. ATP + dGDP <=> ADP + dGTP (R01857, EC 2.7.4.6). Catalysed by nucleoside-diphosphate kinase: ndk.
(5) New starting compound: CDP => dCDP. dCDP + Thioredoxin disulfide + H2O <=> Thioredoxin + CDP (R02024, EC 1.17.4.1). Catalysed by ribonucleoside-diphosphate reductase alpha chain: FA592_07505; ribonucleoside-diphosphate reductase beta chain: FA592_07480.
(6) dCDP => dCTP. ATP + dCDP <=> ADP + dCTP (R02326, EC 2.7.4.6). Catalysed by nucleoside-diphosphate kinase: ndk.
(7) New starting compound: UDP => dUDP. dUDP + Thioredoxin disulfide + H2O <=> Thioredoxin + UDP (R02018, EC 1.17.4.1). Catalysed by ribonucleoside-diphosphate reductase alpha chain: FA592_07505; ribonucleoside-diphosphate reductase beta chain: FA592_07480.
(8) dUDP => dUTP. ATP + dUDP <=> ADP + dUTP (R02331, EC 2.7.4.6). Catalysed by nucleoside-diphosphate kinase: ndk.

[Reaction sequence 4 (genes listed for only part of it)]
(1) 5-Phospho-alpha-D-ribose 1-diphosphate + L-Glutamine => 5-Phosphoribosylamine. 5-Phosphoribosylamine + Diphosphate + L-Glutamate <=> L-Glutamine + 5-Phospho-alpha-D-ribose 1-diphosphate + H2O (R01072, EC 2.4.2.14). Catalysed by amidophosphoribosyltransferase: FA592_08125.
(2) 5-Phosphoribosylamine => 5'-Phosphoribosylglycinamide. ATP + 5-Phosphoribosylamine + Glycine <=> ADP + Orthophosphate + 5'-Phosphoribosylglycinamide (R04144, EC 6.3.4.13). Catalysed by phosphoribosylamine---glycine ligase: purD (FA592_10620).
(3) 5'-Phosphoribosylglycinamide => 5'-Phosphoribosyl-N-formylglycinamide. 10-Formyltetrahydrofolate + 5'-Phosphoribosylglycinamide <=> Tetrahydrofolate + 5'-Phosphoribosyl-N-formylglycinamide (R04325, EC 2.1.2.2). Catalysed by phosphoribosylglycinamide formyltransferase 1: purN (FA592_06155). Alternatively: Formate + ATP + 5'-Phosphoribosylglycinamide <=> ADP + Orthophosphate + 5'-Phosphoribosyl-N-formylglycinamide (R06974, EC 6.3.1.21). Catalysed by phosphoribosylglycinamide formyltransferase 2: purT (FA592_04570).
(4) 5'-Phosphoribosyl-N-formylglycinamide => 2-(Formamido)-N1-(5'-phosphoribosyl)acetamidine. ATP + 5'-Phosphoribosyl-N-formylglycinamide + L-Glutamine + H2O <=> ADP + Orthophosphate + 2-(Formamido)-N1-(5'-phosphoribosyl)acetamidine + L-Glutamate (R04463, EC 6.3.5.3). Catalysed by phosphoribosylformylglycinamidine synthase subunit PurS: purS (FA592_01365); phosphoribosylformylglycinamidine synthase subunit PurQ / glutaminase: purQ (FA592_01370); phosphoribosylformylglycinamidine synthase subunit PurL: purL (FA592_01660).
(5) 2-(Formamido)-N1-(5'-phosphoribosyl)acetamidine => Aminoimidazole ribotide. ATP + 2-(Formamido)-N1-(5'-phosphoribosyl)acetamidine <=> ADP + Orthophosphate + Aminoimidazole ribotide (R04208, EC 6.3.3.1). Catalysed by phosphoribosylformylglycinamidine cyclo-ligase: FA592_07595.
(6) Aminoimidazole ribotide => 5-Carboxyamino-1-(5-phospho-D-ribosyl)imidazole. Reaction R07404. No gene is listed for this step.
(7) 5-Carboxyamino-1-(5-phospho-D-ribosyl)imidazole <=> 1-(5-Phospho-D-ribosyl)-5-amino-4-imidazolecarboxylate (R07405, EC 5.4.99.18). Catalysed by 5-(carboxyamino)imidazole ribonucleotide mutase: purE (FA592_02725).
(8) 1-(5-Phospho-D-ribosyl)-5-amino-4-imidazolecarboxylate <=> 1-(5'-Phosphoribosyl)-5-amino-4-(N-succinocarboxamide)-imidazole. ATP + 1-(5-Phospho-D-ribosyl)-5-amino-4-imidazolecarboxylate + L-Aspartate <=> ADP + Orthophosphate + 1-(5'-Phosphoribosyl)-5-amino-4-(N-succinocarboxamide)-imidazole (R04591, EC 6.3.2.6). Catalysed by phosphoribosylaminoimidazole-succinocarboxamide synthase: FA592_01360.
(9) 1-(5'-Phosphoribosyl)-5-amino-4-(N-succinocarboxamide)-imidazole <=> 1-(5'-Phosphoribosyl)-5-amino-4-imidazolecarboxamide. 1-(5'-Phosphoribosyl)-5-amino-4-(N-succinocarboxamide)-imidazole <=> Fumarate + 1-(5'-Phosphoribosyl)-5-amino-4-imidazolecarboxamide (R04559, EC 4.3.2.2). Catalysed by adenylosuccinate lyase: FA592_07510.
(10) 1-(5'-Phosphoribosyl)-5-amino-4-imidazolecarboxamide => 1-(5'-Phosphoribosyl)-5-formamido-4-imidazolecarboxamide. 10-Formyltetrahydrofolate + 1-(5'-Phosphoribosyl)-5-amino-4-imidazolecarboxamide <=> Tetrahydrofolate + 1-(5'-Phosphoribosyl)-5-formamido-4-imidazolecarboxamide (R04560, EC 2.1.2.3). Catalysed by phosphoribosylaminoimidazolecarboxamide formyltransferase / IMP cyclohydrolase: purH (FA592_01575).
(11) 1-(5'-Phosphoribosyl)-5-formamido-4-imidazolecarboxamide <=> IMP. IMP + H2O <=> 1-(5'-Phosphoribosyl)-5-formamido-4-imidazolecarboxamide (R01127, EC 3.5.4.10). Catalysed by phosphoribosylaminoimidazolecarboxamide formyltransferase / IMP cyclohydrolase: purH.

[Reaction sequence 5 (genes listed for only part of it)]
(1) AMP => IMP. Reaction R00181. No gene is listed for this step.
(2) IMP => Inosine. IMP + H2O <=> Inosine + Orthophosphate (R01126, EC 3.1.3.5). Catalysed by 5'/3'-nucleotidase: surE (FA592_08235).
(3) From the substrate of step 1: AMP => Adenosine. AMP + H2O <=> Adenosine + Orthophosphate (R00183, EC 3.1.3.5). Catalysed by 5'/3'-nucleotidase: surE.
(4) Adenosine => Inosine. Adenosine + H2O <=> Inosine + Ammonia (R01560, EC 3.5.4.4). Catalysed by adenosine deaminase: FA592_06480; purine-nucleoside/S-methyl-5'-thioadenosine phosphorylase / adenosine deaminase: pgeF (FA592_03955).
(5) Inosine <=> Hypoxanthine. Inosine + Orthophosphate <=> Hypoxanthine + alpha-D-Ribose 1-phosphate (R01863, EC 2.4.2.1). Catalysed by purine-nucleoside/S-methyl-5'-thioadenosine phosphorylase / adenosine deaminase: pgeF; purine/pyrimidine-nucleoside phosphorylase: FA592_01925.
(6) Hypoxanthine => Xanthine. Reaction R01768 or R01769. No gene is listed for this step.
(7) Xanthine => Urate. Reaction R02103 or R02107. No gene is listed for this step.

[Reaction sequence 6 (genes listed for only part of it)]
(1) GMP => Guanosine. GMP + H2O <=> Guanosine + Orthophosphate (R01227, EC 3.1.3.5). Catalysed by 5'/3'-nucleotidase: surE.
(2) Guanosine <=> Guanine. Guanosine + Orthophosphate <=> Guanine + alpha-D-Ribose 1-phosphate (R02147, EC 2.4.2.1). Catalysed by purine-nucleoside/S-methyl-5'-thioadenosine phosphorylase / adenosine deaminase: pgeF; purine/pyrimidine-nucleoside phosphorylase: FA592_01925.
(3) Guanine => Xanthine. Reaction R01676. No gene is listed for this step.
(4) Xanthine => Urate. Reaction R02103 or R02107. No gene is listed for this step.

[Further reactions]
  D-Ribose 5-phosphate => 5-Phospho-alpha-D-ribose 1-diphosphate. ATP + D-Ribose 5-phosphate <=> AMP + 5-Phospho-alpha-D-ribose 1-diphosphate (R01049, EC 2.7.6.1). Catalysed by ribose-phosphate pyrophosphokinase: FA592_08880.
  1-(5'-Phosphoribosyl)-5-amino-4-imidazolecarboxamide <=> 5-Amino-4-imidazolecarboxyamide. 1-(5'-Phosphoribosyl)-5-amino-4-imidazolecarboxamide + Diphosphate <=> 5-Amino-4-imidazolecarboxyamide + 5-Phospho-alpha-D-ribose 1-diphosphate (R04378, EC 2.4.2.7). Catalysed by adenine phosphoribosyltransferase: FA592_11850.
  Adenine => Hypoxanthine. Adenine + H2O <=> Hypoxanthine + Ammonia (R01244, EC 3.5.4.2). Catalysed by adenine deaminase: FA592_08745.
  dAMP <=> dADP. ATP + dAMP <=> ADP + dADP (R01547, EC 2.7.4.3). Catalysed by adenylate kinase: FA592_10965.
  dAMP <=> Deoxyadenosine. dAMP + H2O <=> Deoxyadenosine + Orthophosphate (R02088, EC 3.1.3.5). Catalysed by 5'/3'-nucleotidase: surE.
  Deoxyadenosine => Deoxyinosine. Deoxyadenosine + H2O <=> Deoxyinosine + Ammonia (R02556, EC 3.5.4.4). Catalysed by adenosine deaminase: FA592_06480.
  AMP <=> Adenine. AMP + Diphosphate <=> Adenine + 5-Phospho-alpha-D-ribose 1-diphosphate (R00190, EC 2.4.2.7). Catalysed by adenine phosphoribosyltransferase: FA592_11850.
  Adenosine <=> Adenine. Adenosine + Orthophosphate <=> Adenine + alpha-D-Ribose 1-phosphate (R01561, EC 2.4.2.1). Catalysed by purine-nucleoside/S-methyl-5'-thioadenosine phosphorylase / adenosine deaminase: pgeF; purine/pyrimidine-nucleoside phosphorylase: FA592_01925.
  Xanthine => Xanthosine 5'-phosphate. Xanthosine 5'-phosphate + Diphosphate <=> Xanthine + 5-Phospho-alpha-D-ribose 1-diphosphate (R02142, EC 2.4.2.22). Catalysed by xanthine phosphoribosyltransferase: FA592_03170.
  Xanthosine 5'-phosphate => Xanthosine. Xanthosine 5'-phosphate + H2O <=> Xanthosine + Orthophosphate (R02719, EC 3.1.3.5). Catalysed by 5'/3'-nucleotidase: surE.
  Xanthosine <=> Xanthine. Xanthosine + Orthophosphate <=> Xanthine + alpha-D-Ribose 1-phosphate (R02297, EC 2.4.2.1). Catalysed by purine/pyrimidine-nucleoside phosphorylase: FA592_01925.
  Urea => HCO3- + Ammonia. Urea + 2 H2O <=> HCO3- + 2 Ammonia (R13420, EC 3.5.1.5). Catalysed by urease subunit alpha: ureC (FA592_05290); urease subunit gamma/beta: FA592_05295.
  ADP => P1,P4-Bis(5'-adenosyl)tetraphosphate. ADP + ATP <=> Orthophosphate + P1,P4-Bis(5'-adenosyl)tetraphosphate (R00126, EC 2.7.7.53). Catalysed by ATP adenylyltransferase: FA592_00530.
  ATP => 3',5'-Cyclic AMP. ATP <=> 3',5'-Cyclic AMP + Diphosphate (R00089, EC 4.6.1.1). Catalysed by adenylate cyclase: FA592_07115.
  3',5'-Cyclic AMP => AMP. 3',5'-Cyclic AMP + H2O <=> AMP (R00191, EC 3.1.4.53). Catalysed by 3',5'-cyclic-AMP phosphodiesterase: FA592_01605.
  ATP => dATP. ATP + Formate <=> dATP + CO2 + H2O (R11634, EC 1.1.98.6). Catalysed by ribonucleoside-triphosphate reductase (formate): FA592_07495.
  Guanine => GMP. GMP + Diphosphate <=> Guanine + 5-Phospho-alpha-D-ribose 1-diphosphate (R01229, EC 2.4.2.22). Catalysed by xanthine phosphoribosyltransferase: FA592_03170.
  dGTP => dGMP. dGTP + H2O <=> dGMP + Diphosphate (R01855, EC 3.6.1.-). Catalysed by XTP/dITP diphosphohydrolase: rdgB (FA592_06045).
  dGMP <=> Deoxyguanosine. dGMP + H2O <=> Deoxyguanosine + Orthophosphate (R01968, EC 3.1.3.5). Catalysed by 5'/3'-nucleotidase: surE.
  dGMP <=> dGDP. ATP + dGMP <=> ADP + dGDP (R02090, EC 2.7.4.8). Catalysed by guanylate kinase: gmk.
  N6-Succino-2-amino-2'-deoxyadenylate => dZMP. N6-Succino-2-amino-2'-deoxyadenylate <=> dZMP + Fumarate (R12851, EC 4.3.2.2). Catalysed by adenylosuccinate lyase: FA592_07510.
  dZMP => dZDP. dZMP + ATP <=> dZDP + ADP (R12852, EC 2.7.4.8). Catalysed by guanylate kinase: gmk.
  dZDP => dZTP. dZDP + ATP <=> dZTP + ADP (R12853, EC 2.7.4.6). Catalysed by nucleoside-diphosphate kinase: ndk.
  GTP => Guanosine 3'-diphosphate 5'-triphosphate. ATP + GTP <=> AMP + Guanosine 3'-diphosphate 5'-triphosphate (R00429, EC 2.7.6.5). Catalysed by GTP diphosphokinase / guanosine-3',5'-bis(diphosphate) 3'-diphosphatase: FA592_10940; GTP pyrophosphokinase: FA592_06425.
  Guanosine 3'-diphosphate 5'-triphosphate <=> Guanosine 3',5'-bis(diphosphate). Guanosine 3'-diphosphate 5'-triphosphate + H2O <=> Guanosine 3',5'-bis(diphosphate) + Orthophosphate (R03409, EC 3.6.1.11, 3.6.1.40). Catalysed by exopolyphosphatase / guanosine-5'-triphosphate,3'-diphosphate pyrophosphatase: FA592_00590, FA592_08440.
  Guanosine 3',5'-bis(diphosphate) <=> GDP. Guanosine 3',5'-bis(diphosphate) + H2O <=> GDP + Diphosphate (R00336, EC 3.1.7.2). Catalysed by GTP diphosphokinase / guanosine-3',5'-bis(diphosphate) 3'-diphosphatase: FA592_10940.
  GTP => 3',5'-Cyclic GMP. GTP <=> 3',5'-Cyclic GMP + Diphosphate (R00434, EC 4.6.1.1). Catalysed by adenylate cyclase: FA592_07115.
  GTP => dGTP. GTP + Formate <=> dGTP + CO2 + H2O (R11633, EC 1.1.98.6). Catalysed by ribonucleoside-triphosphate reductase (formate): FA592_07495.
  IDP <=> ITP. ATP + IDP <=> ADP + ITP (R00722, EC 2.7.4.6). Catalysed by nucleoside-diphosphate kinase: ndk.
  ITP => IMP. ITP + H2O <=> IMP + Diphosphate (R00720, EC 3.6.1.66). Catalysed by XTP/dITP diphosphohydrolase: rdgB.
  alpha-D-Ribose 1-phosphate <=> D-Ribose 5-phosphate (R01057, EC 5.4.2.2). Catalysed by phosphomannomutase / phosphoglucomutase: FA592_03840.
  XTP => Xanthosine 5'-phosphate. XTP + H2O <=> Xanthosine 5'-phosphate + Diphosphate (R02720, EC 3.6.1.66). Catalysed by XTP/dITP diphosphohydrolase: rdgB.
  dIDP <=> dITP. ATP + dIDP <=> ADP + dITP (R03530, EC 2.7.4.6). Catalysed by nucleoside-diphosphate kinase: ndk.
  dITP => 2'-Deoxyinosine 5'-phosphate. dITP + H2O <=> 2'-Deoxyinosine 5'-phosphate + Diphosphate (R03531, EC 3.6.1.66). Catalysed by XTP/dITP diphosphohydrolase: rdgB.
  2',3'-Cyclic AMP => 3'-AMP. 2',3'-Cyclic AMP + H2O <=> 3'-AMP (R03537, EC 3.1.4.16). Catalysed by 2',3'-cyclic-nucleotide 2'-phosphodiesterase: FA592_02485.
  3'-AMP => Adenosine. 3'-AMP + H2O <=> Adenosine + Orthophosphate (R01562, EC 3.1.3.6). Catalysed by 5'/3'-nucleotidase: surE.
  2',3'-Cyclic GMP => Guanosine 3'-phosphate. 2',3'-Cyclic GMP + H2O <=> Guanosine 3'-phosphate (R05135, EC 3.1.4.16). Catalysed by 2',3'-cyclic-nucleotide 2'-phosphodiesterase: FA592_02485.
  Guanosine 3'-phosphate => Guanosine. Guanosine 3'-phosphate + H2O <=> Guanosine + Orthophosphate (R02148, EC 3.1.3.6). Catalysed by 5'/3'-nucleotidase: surE.
  Sulfate => Adenylyl sulfate. ATP + Sulfate <=> Diphosphate + Adenylyl sulfate (R00529, EC 2.7.7.4). Catalysed by sulfate adenylyltransferase subunit 1: FA592_06595; sulfate adenylyltransferase subunit 2: FA592_06590; sulfate adenylyltransferase: FA592_03405.
  Adenylyl sulfate => P1,P4-Bis(5'-adenosyl)tetraphosphate. Adenylyl sulfate + ATP <=> Sulfate + P1,P4-Bis(5'-adenosyl)tetraphosphate (R01618, EC 2.7.7.53). Catalysed by ATP adenylyltransferase: FA592_00530.

[Compounds on the reference map, across all species]
ATP; ADP; CO2; Ammonia; AMP; GDP; Glycine; DNA; GTP; RNA; Glyoxylate; 3'-Phosphoadenylyl sulfate; Adenosine 3',5'-bisphosphate; Sulfate; L-Glutamine; ITP; Urea; IDP; D-Ribose 5-phosphate; 5-Phospho-alpha-D-ribose 1-diphosphate; IMP; dATP; GMP; Adenine; Carbamoyl phosphate; dADP; Oxalate; Adenosine; Adenylyl sulfate; Guanine; Hypoxanthine; dGTP; HCO3-; Inosine; ADP-ribose; Deoxyguanosine; dAMP; dGDP; dGMP; Urate; Xanthine; Guanosine; Allantoate; Deoxyadenosine; 3',5'-Cyclic AMP; (S)-Ureidoglycolate; alpha-D-Ribose 1-phosphate; Xanthosine 5'-phosphate; XTP; Oxalureate; 3',5'-Cyclic GMP; Guanosine 3',5'-bis(diphosphate); P1,P4-Bis(5'-adenosyl)tetraphosphate; P1,P4-Bis(5'-guanosyl) tetraphosphate; dIDP; dITP; 3'-AMP; Oxamate; Xanthosine; (S)-Ureidoglycine; (R)(-)-Allantoin; (S)-Allantoin; 2',3'-Cyclic AMP; N-Formiminoglycine; 5-Phosphoribosylamine; Aminoimidazole ribotide; Adenosine tetraphosphate; Inosine 5'-tetraphosphate; N6-(1,2-Dicarboxyethyl)-AMP; 5'-Phosphoribosylglycinamide; 5-Amino-4-imidazolecarboxyamide; 5'-Phosphoribosyl-N-formylglycinamide; P1,P4-Bis(5'-xanthosyl) tetraphosphate; Guanosine 3'-diphosphate 5'-triphosphate; 2-(Formamido)-N1-(5'-phosphoribosyl)acetamidine; 1-(5'-Phosphoribosyl)-5-amino-4-imidazolecarboxamide; 1-(5'-Phosphoribosyl)-5-formamido-4-imidazolecarboxamide; 1-(5-Phospho-D-ribosyl)-5-amino-4-imidazolecarboxylate; 1-(5'-Phosphoribosyl)-5-amino-4-(N-succinocarboxamide)-imidazole; 5-Aminoimidazole; Deoxyinosine; Urate-3-ribonucleoside; 5-Ureido-4-imidazole carboxylate; 5-Amino-4-imidazole carboxylate; Acetyl adenylate; Guanosine 3'-phosphate; 2',3'-Cyclic GMP; Imidazolone; 2'-Deoxyinosine 5'-phosphate; P1,P3-Bis(5'-adenosyl) triphosphate; 5'-Benzoylphosphoadenosine; 5'-Butyrylphosphoinosine; 5-Hydroxyisourate; 5-Hydroxy-2-oxo-4-ureido-2,5-dihydro-1H-imidazole-5-carboxylate; 5-Carboxyamino-1-(5-phospho-D-ribosyl)imidazole; N6-Succino-2-amino-2'-deoxyadenylate; dZMP; dZDP; dZTP; 8-Hydroxyadenine; 2,8-Dihydroxyadenine

The pathway described above: Purine metabolism - Sulfurospirillum diekertiae ACSTCE
KEGG pathway sult00230
Class: Metabolism > Nucleotide metabolism

[Modules complete in this genome]
  Adenine ribonucleotide biosynthesis, IMP => ADP,ATP (M00049)
  Guanine ribonucleotide biosynthesis, IMP => GDP,GTP (M00050)
  Deoxyribonucleotide biosynthesis, ADP/GDP/CDP/UDP => dATP/dGTP/dCTP/dUTP (M00053)
  PRPP biosynthesis, ribose-5P => PRPP (M00005)

[Related pathways]
  Pentose phosphate pathway; Arginine biosynthesis; Alanine, aspartate and glutamate metabolism; Glycine, serine and threonine metabolism; Histidine metabolism; Glyoxylate and dicarboxylate metabolism; Thiamine metabolism; Riboflavin metabolism; Folate biosynthesis
